Path2Models BMID000000142526: Biotin metabolism
Organism: Streptococcus agalactiae serotype Ia (strain GD201008-001)
9 reactions and 7 genes.
The model assigns no subsystems; reactions are grouped by the KEGG pathway of their KEGG reaction, so a group may be only a fragment of its pathway. Arrows are two-way because the pipeline did not curate directions.

- H(+) + AMP + Holo-[carboxylase] <-> biotinyl-5'-AMP + Apo-[carboxylase] in the intracellular. Biotinyl-5'-AMP:apo-[carboxylase] ligase (AMP-forming) (EC 6.3.4.10, 6.3.4.11, 6.3.4.15, 6.3.4.9), encoded by A964_0833. KEGG R05145.
- H(+) + ATP + biotin <-> diphosphate(3-) + biotinyl-5'-AMP in the intracellular. biotin:CoA ligase (AMP-forming) (EC 6.2.1.11, 6.3.4.10, 6.3.4.11, 6.3.4.15, 6.3.4.9), encoded by A964_0833. KEGG R01074.
- 2 H(+) + dethiobiotin(1-) + 2 S-adenosyl-L-methionine + 2 e(-) + a sulfur acceptor <-> biotin + 2 5'-deoxyadenosine + 2 L-methionine zwitterion in the intracellular. dethiobiotin:sulfur sulfurtransferase (EC 2.8.1.6), encoded by A964_0494. KEGG R01078.
- H(+) + NADPH + 3-Ketoglutaryl-[acp] methyl ester <-> NADP(+) + 3-Hydroxyglutaryl-[acp] methyl ester in the intracellular. 3-hydroxyglutaryl-[acp]-methyl-ester:NADP+ oxidoreductase (EC 1.1.1.100), encoded by A964_0354 or A964_1451. KEGG R10116.
- H2O + Enoylglutaryl-[acp] methyl ester <-> 3-Hydroxyglutaryl-[acp] methyl ester in the intracellular. 3-hydroxyglutaryl-[acp]-methyl-ester hydro-lyase (EC 4.2.1.59), encoded by A964_0357 or A964_0662. KEGG R10117.
- H(+) + NADPH + 3-Ketopimeloyl-[acp] methyl ester <-> NADP(+) + 3-Hydroxypimeloyl-[acp] methyl ester in the intracellular. 3-hydroxypimeloyl-[acp]-methyl-ester:NADP+ oxidoreductase (EC 1.1.1.100), encoded by A964_0354 or A964_1451. KEGG R10120.
- H2O + Enoylpimeloyl-[acp] methyl ester <-> 3-Hydroxypimeloyl-[acp] methyl ester in the intracellular. 3-hydroxypimeloyl-[acp]-methyl-ester hydro-lyase (EC 4.2.1.59), encoded by A964_0357 or A964_0662. KEGG R10121.
- CO(2) + holo-[acyl-carrier protein] + 3-Ketopimeloyl-[acp] methyl ester <-> carboxyacetyl-[acyl-carrier protein] + Glutaryl-[acp] methyl ester in the intracellular. glutaryl-[acp]-methyl-ester:malonyl-[acyl-carrier protein] C-acyltransferase (decarboxylating) (EC 2.3.1.179, 2.3.1.41), encoded by A964_0355. KEGG R10119.
- CO(2) + holo-[acyl-carrier protein] + 3-Ketoglutaryl-[acp] methyl ester <-> carboxyacetyl-[acyl-carrier protein] + Malonyl-[acp] methyl ester in the intracellular. malonyl-[acyl-carrier protein]-methyl-ester:malonyl-[acyl-carrier protein] C-acyltransferase (EC 2.3.1.179, 2.3.1.41), encoded by A964_0355. KEGG R10115.